SRR9219900.asm1 (Gibbons-Lab/2021_microbiome_course_data): Folate biosynthesis
Organism: an organism or community that the file does not name
5 reactions and 5 genes.
The model file names no subsystems; reactions are grouped by the subsystem or pathway that their identifiers have in BiGG, VMH, KEGG or MetaCyc, so a group may be only a fragment of its pathway.

1. Dihydrofolate:NAD+ oxidoreductase, EC 1.5.1.3
   Folate + H+ + NADH => 7,8-Dihydrofolate + NAD+  (cytosol)
   Genes: k141_198_47 or k141_27_88

2. Dihydroneopterin aldolase
   Dihydroneopterin => 2 Amino 4 hydroxy 6 hydroxymethyl 7 8 dihydropteridine + Glycolaldehyde  (cytosol)
   Genes: k141_203_60 or k141_48_10

3. Dihydropteroate synthase
   2 Amino 4 hydroxy 6 hydroxymethyl 7 8 dihydropteridine + 4-Aminobenzoate => Dihydropteroate + H2O  (cytosol)
   Genes: k141_56_41

4. 5,6,7,8-Tetrahydrofolate:NAD+ oxidoreductase, EC 1.5.1.3
   Folate + 2 H+ + 2 NADH => 2 NAD+ + 5,6,7,8-Tetrahydrofolate  (cytosol)
   Genes: k141_198_47 or k141_27_88

5. 5,6,7,8-Tetrahydrofolate:NADP+ oxidoreductase, EC 1.5.1.3
   Folate + 2 H+ + 2 NADPH => 2 NADP+ + 5,6,7,8-Tetrahydrofolate  (cytosol)
   Genes: k141_198_47 or k141_27_88

Genes: k141_198_47, k141_27_88, k141_203_60, k141_48_10, k141_56_41